One subsystem of KBase model GCF_000511305.1, a genome-scale metabolic model of Rhodococcus pyridinivorans SB3094: 17 reactions and 18 genes.
The model file names no subsystems; reactions are grouped by the subsystem or pathway that their identifiers have in BiGG, VMH, KEGG or MetaCyc, so a group may be only a fragment of its pathway.

1. rxn03397_c0, EC 2.1.1.201
   S-Adenosyl-L-methionine + 2-Octaprenyl-6-methoxy-1,4-benzoquinone -> S-Adenosyl-homocysteine + H+ + 2-Octaprenyl-3-methyl-6-methoxy-1,4-benzoquinone  (cytosol)
   Genes: Y013_RS09290

2. 2-Octaprenyl-3-methyl-6-methoxy-1,4-benzoquinone ,NADPH2:oxygen oxidoreductase, EC 1.14.13.-
   NADPH + O2 + H+ + 2-Octaprenyl-3-methyl-6-methoxy-1,4-benzoquinone -> H2O + NADP + 2-Octaprenyl-3-methyl-5-hydroxy-6-methoxy-1,4-benzoquinone  (cytosol)

3. 3-demethylubiquinone-9 3-o-methyltransferase, EC 2.1.1.64
   S-Adenosyl-L-methionine + 2-Octaprenyl-3-methyl-5-hydroxy-6-methoxy-1,4-benzoquinone -> S-Adenosyl-homocysteine + H+ + Ubiquinone-8  (cytosol)

4. L-Tyrosine:2-oxoglutarate aminotransferase, EC 2.6.1.1, 2.6.1.5, 2.6.1.57
   2-Oxoglutarate + L-Tyrosine <-> L-Glutamate + p-hydroxyphenylpyruvate  (cytosol)
   Genes: (Y013_RS14580 and Y013_RS11690 and yczR and Y013_RS14940 and yczR and Y013_RS10955 and Y013_RS10590) or (Y013_RS05240 and hisC)

5. 4-Hydroxyphenylpyruvate:oxygen oxidoreductase (hydroxylating,decarboxylating), EC 1.13.11.27
   O2 + p-hydroxyphenylpyruvate <-> CO2 + Homogentisate  (cytosol)
   Genes: Y013_RS13645 and Y013_RS09655 and hppD

6. rxn04674, EC 2.1.1.163
   S-Adenosyl-L-methionine + Demethylphylloquinone -> S-Adenosyl-homocysteine + H+ + Vitamin K1  (cytosol)
   Genes: Y013_RS09290

7. Chorismate hydroxymutase, EC 5.4.4.2, 5.4.99.6
   Chorismate <-> Isochorismate  (cytosol)
   Genes: Y013_RS19160 or Y013_RS11185

8. 2-succinyl-5-enolpyruvyl-6-hydroxy-3-cyclohexene-1-carboxylate synthase, EC 2.2.1.9
   2-Oxoglutarate + H+ + Isochorismate -> CO2 + 2-Succinyl-5-enolpyruvyl-6-hydroxy-3-cyclohexene-1-carboxylate  (cytosol)
   Genes: menD

9. 2-succinyl-6-hydroxy-2,4-cyclohexadiene-1-carboxylate synthase, EC 4.2.99.20
   2-Succinyl-5-enolpyruvyl-6-hydroxy-3-cyclohexene-1-carboxylate -> Pyruvate + SHCHC  (cytosol)

10. (1R,6R)-6-hydroxy-2-succinylcyclohexa-2,4-diene-1-carboxylate hydrolyase (2-succinylbenzoate-forming), EC 4.2.1.113
   SHCHC -> H2O + Succinylbenzoate  (cytosol)
   Genes: Y013_RS08935

11. O-Succinylbenzoate:CoA ligase (AMP-forming), EC 6.2.1.26
   ATP + CoA + Succinylbenzoate -> PPi + AMP + H+ + Succinylbenzoyl-CoA  (cytosol)
   Genes: menE

12. O-Succinylbenzoyl-CoA 1,4-dihydroxy-2-naphthoate-lyase, EC 4.1.3.36
   Succinylbenzoyl-CoA -> CoA + 1-4-Dihydroxy-2-naphthoate  (cytosol)
   Genes: Y013_RS08945

13. 4-(2-carboxyphenyl)-4-oxobutanoyl-CoA dehydratase (cyclizing), EC 4.1.3.36
   H+ + Succinylbenzoyl-CoA -> H2O + 1,4-Dihydroxy-2-naphthoyl-CoA  (cytosol)
   Genes: Y013_RS08945

14. S-adenosyl-L-methionine:3-(all-trans-octaprenyl)benzene-1,2-diol 2-O-methyltransferase, EC 2.1.1.222
   S-Adenosyl-L-methionine + 2-Octaprenyl-6-hydroxyphenol -> S-Adenosyl-homocysteine + H+ + 2-Octaprenyl-6-methoxyphenol  (cytosol)

15. chorismate pyruvate-lyase (4-hydroxybenzoate-forming), EC 4.1.3.40
   Chorismate -> Pyruvate + 4-Hydroxybenzoate  (cytosol)

16. all-trans-octaprenyl-diphosphate:4-hydroxybenzoate 3-octaprenyltransferase, EC 2.5.1.-, 2.5.1.39
   4-Hydroxybenzoate + Farnesylfarnesylgeraniol -> PPi + H+ + 3-Octaprenyl-4-hydroxybenzoate  (cytosol)

17. 3-octaprenyl-4-hydroxybenzoate carboxy-lyase, EC 4.1.1.-
   H+ + 3-Octaprenyl-4-hydroxybenzoate -> CO2 + 2-Octaprenylphenol  (cytosol)

Subsystem: Ubiquinone and other terpenoid-quinone biosynthesis